Exopolysaccharide biosynthesis - Brucella abortus BER
KEGG pathway babs00543
Organism: Brucella abortus BER (Prokaryotes > Bacteria > Alphaproteobacteria > Brucella)
The steps and any description are KEGG's general ones. This genome's genes are matched to them by orthology.
Class: Metabolism > Glycan biosynthesis and metabolism

## Genes
* cysE (DK51_216): serine O-acetyltransferase [K00640; EC 2.3.1.30]
